AGORA2 Acinetobacter baumannii OIFC189: Glycerophospholipid metabolism (part 2 of 2)
Organism: Acinetobacter baumannii OIFC189
182 reactions and 24 genes.

reaction | equation | compartment | EC | gene rule | PMID
isotetradecanoyl-phosphatidate cytidylyltransferase | CTP + H+ + 1,2-diisotetradecanoyl-sn-glycerol 3-phosphate (12-methyl-tridecanoyl, iso-C14) → CDP-1,2-diisotetradecanoylglycerol (12-methyl-tridecanoyl, iso-C14) + Diphosphate | cytosol | 2.7.7.41 | ACIN5189_RS10280 | -
isotetradecanoyl-CDPdiacylglycerolsn-glycerol-3-phosphate 3-phosphatidyltransferase | CDP-1,2-diisotetradecanoylglycerol (12-methyl-tridecanoyl, iso-C14) + Glycerol 3-phosphate → CMP + H+ + Phosphatidylglycerophosphate (12-methyltridecanoyl, iso-C14) | cytosol | 2.7.8.5 | ACIN5189_RS19700 | -
isotetradecanoyl-Phosphatidylglycerophosphate phosphohydrolase | H2O + Phosphatidylglycerophosphate (12-methyltridecanoyl, iso-C14) → Phosphatidylglycerol (12-methyltridecanoyl, iso-C14) + phosphate | cytosol | 3.1.3.27 | ACIN5189_RS0104605 | -
isotetradecanoyl-CDPdiacylglycerol-serine O-phosphatidyltransferase | CDP-1,2-diisotetradecanoylglycerol (12-methyl-tridecanoyl, iso-C14) + L-serine → CMP + H+ + Phosphatidylserine (12-methyl-tridecanoyl, iso-C14) | cytosol | 2.7.8.8 | ACIN5189_RS15700 | -
isotetradecanoyl-phosphatidylserine decarboxylase | H+ + Phosphatidylserine (12-methyl-tridecanoyl, iso-C14) → CO2 + Phosphatidylethanolamine (12-methyl-tridecanoyl, iso-C14) | cytosol | 4.1.1.65 | ACIN5189_RS17540 | -
isopentadecanoyl-glycerol-3-phosphate O-acyltransferase | Glycerol 3-phosphate + H+ + fa3coa,Iso-C15:0 CoA Isopentadecanoyl-CoA → 1-isopentadecanoyl-sn-glycerol 3-phosphate (13-methyl-tetradecanoyl, iso-C15) + CoA | cytosol | 2.3.1.15 | ACIN5189_RS16090 | -
isopentadecanoyl-1-acylglycerol-3-phosphate O-acyltransferase | 1-isopentadecanoyl-sn-glycerol 3-phosphate (13-methyl-tetradecanoyl, iso-C15) + fa3coa,Iso-C15:0 CoA Isopentadecanoyl-CoA → CoA + H+ + 1,2-diisopentadecanoyl-sn-glycerol 3-phosphate (13-methyl-tetradecanoyl, iso-C15) | cytosol | 2.3.1.51 | ACIN5189_RS10820 or ACIN5189_RS11790 | -
isopentadecanoyl-phosphatidate cytidylyltransferase | CTP + H+ + 1,2-diisopentadecanoyl-sn-glycerol 3-phosphate (13-methyl-tetradecanoyl, iso-C15) → CDP-1,2-diisopentadecanoylglycerol (13-methyl-tetradecanoyl, iso-C15) + Diphosphate | cytosol | 2.7.7.41 | ACIN5189_RS10280 | -
isopentadecanoyl-CDPdiacylglycerolsn-glycerol-3-phosphate 3-phosphatidyltransferase | CDP-1,2-diisopentadecanoylglycerol (13-methyl-tetradecanoyl, iso-C15) + Glycerol 3-phosphate → CMP + H+ + Phosphatidylglycerophosphate (13-methyltetradecanoyl, iso-C15) | cytosol | 2.7.8.5 | ACIN5189_RS19700 | -
isopentadecanoyl-Phosphatidylglycerophosphate phosphohydrolase | H2O + Phosphatidylglycerophosphate (13-methyltetradecanoyl, iso-C15) → Phosphatidylglycerol (13-methyltetradecanoyl, iso-C15) + phosphate | cytosol | 3.1.3.27 | ACIN5189_RS0104605 | -
isopentadecanoyl-CDPdiacylglycerol-serine O-phosphatidyltransferase | CDP-1,2-diisopentadecanoylglycerol (13-methyl-tetradecanoyl, iso-C15) + L-serine → CMP + H+ + Phosphatidylserine (13-methyl-tetradecanoyl, iso-C15) | cytosol | 2.7.8.8 | ACIN5189_RS15700 | -
isopentadecanoyl-phosphatidylserine decarboxylase | H+ + Phosphatidylserine (13-methyl-tetradecanoyl, iso-C15) → CO2 + Phosphatidylethanolamine (13-methyl-tetradecanoyl, iso-C15) | cytosol | 4.1.1.65 | ACIN5189_RS17540 | -
isohexadecanoyl-glycerol-3-phosphate O-acyltransferase | Glycerol 3-phosphate + H+ + fa6coa,Iso-C16:0 CoA Isohexadecanoyl-CoA → 1-isohexadecanoyl-sn-glycerol 3-phosphate (14-methyl-pentadecanoyl, iso-C16) + CoA | cytosol | 2.3.1.15 | ACIN5189_RS16090 | -
isohexadecanoyl-1-acylglycerol-3-phosphate O-acyltransferase | 1-isohexadecanoyl-sn-glycerol 3-phosphate (14-methyl-pentadecanoyl, iso-C16) + fa6coa,Iso-C16:0 CoA Isohexadecanoyl-CoA → CoA + H+ + 1,2-diisohexadecanoyl-sn-glycerol 3-phosphate (14-methyl-pentadecanoyl, iso-C16) | cytosol | 2.3.1.51 | ACIN5189_RS10820 or ACIN5189_RS11790 | -
isohexadecanoyl-phosphatidate cytidylyltransferase | CTP + H+ + 1,2-diisohexadecanoyl-sn-glycerol 3-phosphate (14-methyl-pentadecanoyl, iso-C16) → CDP-1,2-diisohexadecanoylglycerol (14-methyl-pentadecanoyl, iso-C16) + Diphosphate | cytosol | 2.7.7.41 | ACIN5189_RS10280 | -
isohexadecanoyl-CDPdiacylglycerolsn-glycerol-3-phosphate 3-phosphatidyltransferase | CDP-1,2-diisohexadecanoylglycerol (14-methyl-pentadecanoyl, iso-C16) + Glycerol 3-phosphate → CMP + H+ + Phosphatidylglycerophosphate (14-methylpentadecanoyl, iso-C16) | cytosol | 2.7.8.5 | ACIN5189_RS19700 | -
isohexadecanoyl-Phosphatidylglycerophosphate phosphohydrolase | H2O + Phosphatidylglycerophosphate (14-methylpentadecanoyl, iso-C16) → Phosphatidylglycerol (14-methylpentadecanoyl, iso-C16) + phosphate | cytosol | 3.1.3.27 | ACIN5189_RS0104605 | -
isohexadecanoyl-CDPdiacylglycerol-serine O-phosphatidyltransferase | CDP-1,2-diisohexadecanoylglycerol (14-methyl-pentadecanoyl, iso-C16) + L-serine → CMP + H+ + Phosphatidylserine (14-methyl-pentadecanoyl, iso-C16) | cytosol | 2.7.8.8 | ACIN5189_RS15700 | -
isohexadecanoyl-phosphatidylserine decarboxylase | H+ + Phosphatidylserine (14-methyl-pentadecanoyl, iso-C16) → CO2 + Phosphatidylethanolamine (14-methyl-pentadecanoyl, iso-C16) | cytosol | 4.1.1.65 | ACIN5189_RS17540 | -
isoheptadecanoyl-glycerol-3-phosphate O-acyltransferase | Glycerol 3-phosphate + fa11coa, Iso-C17:0 CoA Isoheptadecanoyl-CoA → 1-isoheptadecanoyl-sn-glycerol 3-phosphate (15-methyl-hexadecanoyl, iso-C17) + CoA | cytosol | 2.3.1.15 | ACIN5189_RS16090 | -
isoheptadecanoyl-1-acylglycerol-3-phosphate O-acyltransferase | 1-isoheptadecanoyl-sn-glycerol 3-phosphate (15-methyl-hexadecanoyl, iso-C17) + fa11coa, Iso-C17:0 CoA Isoheptadecanoyl-CoA → CoA + 1,2-diisoheptadecanoyl-sn-glycerol 3-phosphate (15-methyl-hexadecanoyl, iso-C17) | cytosol | 2.3.1.51 | ACIN5189_RS10820 or ACIN5189_RS11790 | -
isoheptadecanoyl-phosphatidate cytidylyltransferase | CTP + H+ + 1,2-diisoheptadecanoyl-sn-glycerol 3-phosphate (15-methyl-hexadecanoyl, iso-C17) → CDP-1,2-diisoheptadecanoylglycerol (15-methyl-hexadecanoyl, iso-C17) + Diphosphate | cytosol | 2.7.7.41 | ACIN5189_RS10280 | -
isoheptadecanoyl-CDPdiacylglycerolsn-glycerol-3-phosphate 3-phosphatidyltransferase | CDP-1,2-diisoheptadecanoylglycerol (15-methyl-hexadecanoyl, iso-C17) + Glycerol 3-phosphate → CMP + H+ + Phosphatidylglycerophosphate (15-methyl-hexadecanoyl, iso-C17) | cytosol | 2.7.8.5 | ACIN5189_RS19700 | -
isoheptadecanoyl-Phosphatidylglycerophosphate phosphohydrolase | H2O + Phosphatidylglycerophosphate (15-methyl-hexadecanoyl, iso-C17) → Phosphatidylglycerol (15-methyl-hexadecanoyl, iso-C17) + phosphate | cytosol | 3.1.3.27 | ACIN5189_RS0104605 | -
isoheptadecanoyl-CDPdiacylglycerol-serine O-phosphatidyltransferase | CDP-1,2-diisoheptadecanoylglycerol (15-methyl-hexadecanoyl, iso-C17) + L-serine → CMP + H+ + Phosphatidylserine (15-methyl-hexadecanoyl, iso-C17) | cytosol | 2.7.8.8 | ACIN5189_RS15700 | -
isoheptadecanoyl-phosphatidylserine decarboxylase | H+ + Phosphatidylserine (15-methyl-hexadecanoyl, iso-C17) → CO2 + Phosphatidylethanolamine (15-methyl-hexadecanoyl, iso-C17) | cytosol | 4.1.1.65 | ACIN5189_RS17540 | -
Glycerol-3-Phosphate Dehydrogenase (NAD) | Glycerol 3-phosphate + NAD+ ⇌ Dihydroxyacetone phosphate + H+ + NADH | cytosol | 1.1.1.94 | ACIN5189_RS14470 | -
Alkaline Phosphatase | Dihydroxyacetone phosphate + H2O → glycerone + phosphate | cytosol | 3.1.3.1 | ACIN5189_RS20450 | -
glycerol-3-phosphate dehydrogenase (NADP) | Glycerol 3-phosphate + NADP+ → Dihydroxyacetone phosphate + H+ + NADPH | cytosol | 1.1.1.94 | ACIN5189_RS14470 | -
glycerol-3-phosphate dehydrogenase (ubiquinone-8) | Glycerol 3-phosphate + Ubiquinone-8 → Dihydroxyacetone phosphate + Ubiquinol-8 | cytosol | 1.1.99.5 | ACIN5189_RS12235 | -
glycerol-3-phosphate dehydrogenase (menaquinone-8) | Glycerol 3-phosphate + Menaquinone 8 → Dihydroxyacetone phosphate + Menaquinol 8 | cytosol | 1.1.99.5 | ACIN5189_RS12235 | -
glycerol-3-phosphate dehydrogenase (demethylmenaquinone-8) | 2-Demethylmenaquinone 8 + Glycerol 3-phosphate → 2-Demethylmenaquinol 8 + Dihydroxyacetone phosphate | cytosol | 1.1.99.5 | ACIN5189_RS12235 | -
glycerol 3 phosphate dehydrogenase FAD irreversible | FAD + Glycerol 3-phosphate → Dihydroxyacetone phosphate + FADH2 | cytosol | - | ACIN5189_RS12235 | -
Phosphatidylserine syntase (n-C14:0) | CDP-1,2-ditetradecanoylglycerol + L-serine → CMP + H+ + phosphatidylserine (ditetradecanoyl, n-C14:0) | cytosol | 2.7.8.8 | ACIN5189_RS15700 | -
Phosphatidylserine decarboxylase (n-C14:0) | H+ + phosphatidylserine (ditetradecanoyl, n-C14:0) → CO2 + phosphatidylethanolamine (ditetradecanoyl, n-C14:0) | cytosol | 4.1.1.65 | ACIN5189_RS17540 | -
6-carboxyhexanoate-CoA ligase | ATP + CoA + Pimelate → AMP + Pimeloyl-CoA + Diphosphate | cytosol | 6.2.1.14 | - | -
diacylglycerol kinase (n-C12:0) | 1,2-Diacyl-sn-glycerol (didodecanoyl, n-C12:0) + ATP → ADP + H+ + 1,2-didodecanoyl-sn-glycerol 3-phosphate | cytosol | 2.7.1.107 | ACIN5189_RS12270 | -
diacylglycerol kinase (n-C14:0) | 1,2-Diacyl-sn-glycerol (ditetradecanoyl, n-C14:0) + ATP → ADP + H+ + 1,2-ditetradecanoyl-sn-glycerol 3-phosphate | cytosol | 2.7.1.107 | ACIN5189_RS12270 | -
diacylglycerol kinase (n-C14:1) | 1,2-Diacyl-sn-glycerol (ditetradec-7-enoyl, n-C14:1) + ATP → ADP + H+ + 1,2-ditetradec-7-enoyl-sn-glycerol 3-phosphate | cytosol | 2.7.1.107 | ACIN5189_RS12270 | -
diacylglycerol kinase (n-C16:0) | 1,2-Diacyl-sn-glycerol (dihexadecanoyl, n-C16:0) + ATP → ADP + H+ + 1,2-dihexadecanoyl-sn-glycerol 3-phosphate | cytosol | 2.7.1.107 | ACIN5189_RS12270 | -
diacylglycerol kinase (n-C16:1) | 1,2-Diacyl-sn-glycerol (dihexadec-9-enoyl, n-C16:1) + ATP → ADP + H+ + 1,2-dihexadec-9-enoyl-sn-glycerol 3-phosphate | cytosol | 2.7.1.107 | ACIN5189_RS12270 | -
diacylglycerol kinase (n-C18:0) | 1,2-Diacyl-sn-glycerol (dioctadecanoyl, n-C18:0) + ATP → ADP + H+ + 1,2-dioctadecanoyl-sn-glycerol 3-phosphate | cytosol | 2.7.1.107 | ACIN5189_RS12270 | -
diacylglycerol kinase (n-C18:1) | 1,2-Diacyl-sn-glycerol (dioctadec-11-enoyl, n-C18:1) + ATP → ADP + H+ + 1,2-dioctadec-11-enoyl-sn-glycerol 3-phosphate | cytosol | 2.7.1.107 | ACIN5189_RS12270 | -
Glycerophosphodiester Phosphodiesterase (Glycerophosphocholine) | sn-Glycero-3-phosphocholine + H2O → Choline + Glycerol 3-phosphate + H+ | cytosol | 3.1.4.2, 3.1.4.46 | ACIN5189_RS12280 or ACIN5189_RS11165 or ACIN5189_RS19045 | -
anteisoheptadecanoyl-Diacylglycerol kinase | 1,2-Dianteisoheptadecanoyl-sn-glycerol + ATP → ADP + H+ + 1,2-dianteisoheptadecanoyl-sn-glycerol 3-phosphate (14-methyl-hexadecanoyl, anteiso-C17) | cytosol | 2.7.1.107 | ACIN5189_RS12270 | -
anteisopentadecanoyl-Diacylglycerol kinase | 1,2-Dianteisopentadecanoyl-sn-glycerol + ATP → ADP + H+ + 1,2-dianteisopentadecanoyl-sn-glycerol 3-phosphate (12-methyl-tetradecanoyl, anteiso-C15) | cytosol | 2.7.1.107 | ACIN5189_RS12270 | -
isoheptadecanoyl-Diacylglycerol kinase | 1,2-Diisoheptadecanoyl-sn-glycerol + ATP → ADP + H+ + 1,2-diisoheptadecanoyl-sn-glycerol 3-phosphate (15-methyl-hexadecanoyl, iso-C17) | cytosol | 2.7.1.107 | ACIN5189_RS12270 | -
isohexadecanoyl-Diacylglycerol kinase | 1,2-Diisohexadecanoyl-sn-glycerol + ATP → ADP + H+ + 1,2-diisohexadecanoyl-sn-glycerol 3-phosphate (14-methyl-pentadecanoyl, iso-C16) | cytosol | 2.7.1.107 | ACIN5189_RS12270 | -
isopentadecanoyl-Diacylglycerol kinase | 1,2-Diisopentadecanoyl-sn-glycerol + ATP → ADP + H+ + 1,2-diisopentadecanoyl-sn-glycerol 3-phosphate (13-methyl-tetradecanoyl, iso-C15) | cytosol | 2.7.1.107 | ACIN5189_RS12270 | -
isotetradecanoyl-Diacylglycerol kinase | 1,2-Diisotetradecanoyl-sn-glycerol + ATP → ADP + H+ + 1,2-diisotetradecanoyl-sn-glycerol 3-phosphate (12-methyl-tridecanoyl, iso-C14) | cytosol | 2.7.1.107 | ACIN5189_RS12270 | -
Lysophospholipase L1 (2-acylglycerophosphoethanolamine, n-C12:0) | 1-Acyl-sn-glycero-3-phosphoethanolamine (n-C12:0) + H2O → laurate + sn-Glycero-3-phosphoethanolamine + H+ | cytosol | 3.1.1.5 | ACIN5189_RS15525 or ACIN5189_RS15265 or ACIN5189_RS14225 or ACIN5189_RS14020 | -
Glycerophosphodiester phosphodiesterase (Glycerophosphoethanolamine) | sn-Glycero-3-phosphoethanolamine + H2O → Ethanolamine + Glycerol 3-phosphate + H+ | cytosol | 3.1.4.46 | ACIN5189_RS11165 or ACIN5189_RS19045 or ACIN5189_RS12280 | -
Lysophospholipase L1 (2-acylglycerophosphoethanolamine, n-C14:0) | 1-Acyl-sn-glycero-3-phosphoethanolamine (n-C14:0) + H2O → sn-Glycero-3-phosphoethanolamine + H+ + tetradecanoate (n-C14:0) | cytosol | 3.1.1.5 | ACIN5189_RS15525 or ACIN5189_RS15265 or ACIN5189_RS14225 or ACIN5189_RS14020 | -
Lysophospholipase L1 (2-acylglycerophosphoethanolamine, n-C14:1) | 1-Acyl-sn-glycero-3-phosphoethanolamine (n-C14:1) + H2O → sn-Glycero-3-phosphoethanolamine + H+ + tetradecenoate (n-C14:1) | cytosol | 3.1.1.5 | ACIN5189_RS15265 or ACIN5189_RS14225 or ACIN5189_RS15525 or ACIN5189_RS14020 | -
Lysophospholipase L1 (2-acylglycerophosphoethanolamine, n-C16:0) | 1-Acyl-sn-glycero-3-phosphoethanolamine (n-C16:0) + H2O → sn-Glycero-3-phosphoethanolamine + H+ + Hexadecanoate (n-C16:0) | cytosol | 3.1.1.5 | ACIN5189_RS14225 or ACIN5189_RS15265 or ACIN5189_RS15525 or ACIN5189_RS14020 | -
Lysophospholipase L1 (2-acylglycerophosphoethanolamine, n-C16:1) | 1-Acyl-sn-glycero-3-phosphoethanolamine (n-C16:1) + H2O → sn-Glycero-3-phosphoethanolamine + H+ + Hexadecenoate (n-C16:1) | cytosol | 3.1.1.5 | ACIN5189_RS15265 or ACIN5189_RS14225 or ACIN5189_RS15525 or ACIN5189_RS14020 | -
Lysophospholipase L1 (2-acylglycerophosphoethanolamine, n-C18:0) | 1-Acyl-sn-glycero-3-phosphoethanolamine (n-C18:0) + H2O → sn-Glycero-3-phosphoethanolamine + H+ + octadecanoate (n-C18:0) | cytosol | 3.1.1.5 | ACIN5189_RS14225 or ACIN5189_RS15265 or ACIN5189_RS15525 or ACIN5189_RS14020 | -
Lysophospholipase L1 (2-acylglycerophosphoethanolamine, n-C18:1) | 1-Acyl-sn-glycero-3-phosphoethanolamine (n-C18:1) + H2O → sn-Glycero-3-phosphoethanolamine + H+ + octadecenoate (n-C18:1) | cytosol | 3.1.1.5 | ACIN5189_RS15525 or ACIN5189_RS15265 or ACIN5189_RS14225 or ACIN5189_RS14020 | -
Lysophospholipase L1 (2-acylglycerophosphoglycerol, n-C12:0) | 1-Acyl-sn-glycero-3-phosphoglycerol (n-C12:0) + H2O → laurate + Glycerophosphoglycerol + H+ | cytosol | 3.1.1.5 | ACIN5189_RS14020 or ACIN5189_RS14225 or ACIN5189_RS15265 or ACIN5189_RS15525 | -
Glycerophosphodiester phosphodiesterase (Glycerophosphoglycerol) | Glycerophosphoglycerol + H2O → Glycerol 3-phosphate + Glycerol + H+ | cytosol | 3.1.4.46 | ACIN5189_RS19045 or ACIN5189_RS11165 or ACIN5189_RS12280 | -
Lysophospholipase L1 (2-acylglycerophosphoglycerol, n-C14:0) | 1-Acyl-sn-glycero-3-phosphoglycerol (n-C14:0) + H2O → Glycerophosphoglycerol + H+ + tetradecanoate (n-C14:0) | cytosol | 3.1.1.5 | ACIN5189_RS14020 or ACIN5189_RS14225 or ACIN5189_RS15265 or ACIN5189_RS15525 | -
Lysophospholipase L1 (2-acylglycerophosphoglycerol, n-C14:1) | 1-Acyl-sn-glycero-3-phosphoglycerol (n-C14:1) + H2O → Glycerophosphoglycerol + H+ + tetradecenoate (n-C14:1) | cytosol | 3.1.1.5 | ACIN5189_RS14020 or ACIN5189_RS14225 or ACIN5189_RS15265 or ACIN5189_RS15525 | -
Lysophospholipase L1 (2-acylglycerophosphoglycerol, n-C16:0) | 1-Acyl-sn-glycero-3-phosphoglycerol (n-C16:0) + H2O → Glycerophosphoglycerol + H+ + Hexadecanoate (n-C16:0) | cytosol | 3.1.1.5 | ACIN5189_RS14020 or ACIN5189_RS15525 or ACIN5189_RS15265 or ACIN5189_RS14225 | -
Lysophospholipase L1 (2-acylglycerophosphoglycerol, n-C16:1) | 1-Acyl-sn-glycero-3-phosphoglycerol (n-C16:1) + H2O → Glycerophosphoglycerol + H+ + Hexadecenoate (n-C16:1) | cytosol | 3.1.1.5 | ACIN5189_RS15525 or ACIN5189_RS15265 or ACIN5189_RS14225 or ACIN5189_RS14020 | -
Lysophospholipase L1 (2-acylglycerophosphoglycerol, n-C18:0) | 1-Acyl-sn-glycero-3-phosphoglycerol (n-C18:0) + H2O → Glycerophosphoglycerol + H+ + octadecanoate (n-C18:0) | cytosol | 3.1.1.5 | ACIN5189_RS14020 or ACIN5189_RS15265 or ACIN5189_RS14225 or ACIN5189_RS15525 | -
Lysophospholipase L1 (2-acylglycerophosphoglycerol, n-C18:1) | 1-Acyl-sn-glycero-3-phosphoglycerol (n-C18:1) + H2O → Glycerophosphoglycerol + H+ + octadecenoate (n-C18:1) | cytosol | 3.1.1.5 | ACIN5189_RS14020 or ACIN5189_RS15525 or ACIN5189_RS14225 or ACIN5189_RS15265 | -
Lysophospholipase L2 (2-acylglycerophosphotidate, n-C12:0) | 2-dodecanoyl-sn-glycerol 3-phosphate + H2O → laurate + Glycerol 3-phosphate + 2 H+ | cytosol | 3.1.1.5 | ACIN5189_RS14020 or ACIN5189_RS15525 or ACIN5189_RS14225 or ACIN5189_RS15265 | -
Lysophospholipase L2 (2-acylglycerophosphotidate, n-C14:0) | 2-tetradecanoyl-sn-glycerol 3-phosphate + H2O → Glycerol 3-phosphate + 2 H+ + tetradecanoate (n-C14:0) | cytosol | 3.1.1.5 | ACIN5189_RS15525 or ACIN5189_RS15265 or ACIN5189_RS14225 or ACIN5189_RS14020 | -
Lysophospholipase L2 (2-acylglycerophosphotidate, n-C14:1) | 2-tetradec-7-enoyl-sn-glycerol 3-phosphate + H2O → Glycerol 3-phosphate + 2 H+ + tetradecenoate (n-C14:1) | cytosol | 3.1.1.5 | ACIN5189_RS14020 or ACIN5189_RS15525 or ACIN5189_RS15265 or ACIN5189_RS14225 | -
Lysophospholipase L2 (2-acylglycerophosphotidate, n-C16:0) | 2-hexadecanoyl-sn-glycerol 3-phosphate + H2O → Glycerol 3-phosphate + 2 H+ + Hexadecanoate (n-C16:0) | cytosol | 3.1.1.5 | ACIN5189_RS14020 or ACIN5189_RS15525 or ACIN5189_RS14225 or ACIN5189_RS15265 | -
Lysophospholipase L2 (2-acylglycerophosphotidate, n-C16:1) | 2-hexadec-9-enoyl-sn-glycerol 3-phosphate + H2O → Glycerol 3-phosphate + 2 H+ + Hexadecenoate (n-C16:1) | cytosol | 3.1.1.5 | ACIN5189_RS14020 or ACIN5189_RS15525 or ACIN5189_RS14225 or ACIN5189_RS15265 | -
Lysophospholipase L2 (2-acylglycerophosphotidate, n-C18:0) | 2-octadecanoyl-sn-glycerol 3-phosphate + H2O → Glycerol 3-phosphate + 2 H+ + octadecanoate (n-C18:0) | cytosol | 3.1.1.5 | ACIN5189_RS15265 or ACIN5189_RS14225 or ACIN5189_RS15525 or ACIN5189_RS14020 | -
Lysophospholipase L2 (2-acylglycerophosphotidate, n-C18:1) | 2-octadec-11-enoyl-sn-glycerol 3-phosphate + H2O → Glycerol 3-phosphate + 2 H+ + octadecenoate (n-C18:1) | cytosol | 3.1.1.5 | ACIN5189_RS14020 or ACIN5189_RS15525 or ACIN5189_RS14225 or ACIN5189_RS15265 | -
Lysophospholipase L2 (2-acylglycerophosphoethanolamine, n-C12:0) | 2-Acyl-sn-glycero-3-phosphoethanolamine (n-C12:0) + H2O → laurate + sn-Glycero-3-phosphoethanolamine + H+ | cytosol | 3.1.1.5 | ACIN5189_RS14020 or ACIN5189_RS15525 or ACIN5189_RS15265 or ACIN5189_RS14225 | -
Lysophospholipase L2 (2-acylglycerophosphoethanolamine, n-C14:0) | 2-Acyl-sn-glycero-3-phosphoethanolamine (n-C14:0) + H2O → sn-Glycero-3-phosphoethanolamine + H+ + tetradecanoate (n-C14:0) | cytosol | 3.1.1.5 | ACIN5189_RS15525 or ACIN5189_RS14225 or ACIN5189_RS15265 or ACIN5189_RS14020 | -
Lysophospholipase L2 (2-acylglycerophosphoethanolamine, n-C14:1) | 2-Acyl-sn-glycero-3-phosphoethanolamine (n-C14:1) + H2O → sn-Glycero-3-phosphoethanolamine + H+ + tetradecenoate (n-C14:1) | cytosol | 3.1.1.5 | ACIN5189_RS14020 or ACIN5189_RS15265 or ACIN5189_RS14225 or ACIN5189_RS15525 | -
Lysophospholipase L2 (2-acylglycerophosphoethanolamine, n-C16:0) | 2-Acyl-sn-glycero-3-phosphoethanolamine (n-C16:0) + H2O → sn-Glycero-3-phosphoethanolamine + H+ + Hexadecanoate (n-C16:0) | cytosol | 3.1.1.5 | ACIN5189_RS15525 or ACIN5189_RS14225 or ACIN5189_RS15265 or ACIN5189_RS14020 | -
Lysophospholipase L2 (2-acylglycerophosphoethanolamine, n-C16:1) | 2-Acyl-sn-glycero-3-phosphoethanolamine (n-C16:1) + H2O → sn-Glycero-3-phosphoethanolamine + H+ + Hexadecenoate (n-C16:1) | cytosol | 3.1.1.5 | ACIN5189_RS14225 or ACIN5189_RS15265 or ACIN5189_RS15525 or ACIN5189_RS14020 | -
Lysophospholipase L2 (2-acylglycerophosphoethanolamine, n-C18:0) | 2-Acyl-sn-glycero-3-phosphoethanolamine (n-C18:0) + H2O → sn-Glycero-3-phosphoethanolamine + H+ + octadecanoate (n-C18:0) | cytosol | 3.1.1.5 | ACIN5189_RS14225 or ACIN5189_RS15265 or ACIN5189_RS15525 or ACIN5189_RS14020 | -
Lysophospholipase L2 (2-acylglycerophosphoethanolamine, n-C18:1) | 2-Acyl-sn-glycero-3-phosphoethanolamine (n-C18:1) + H2O → sn-Glycero-3-phosphoethanolamine + H+ + octadecenoate (n-C18:1) | cytosol | 3.1.1.5 | ACIN5189_RS14020 or ACIN5189_RS15525 or ACIN5189_RS14225 or ACIN5189_RS15265 | -
Lysophospholipase L2 (2-acylglycerophosphoglycerol, n-C12:0) | 2-Acyl-sn-glycero-3-phosphoglycerol (n-C12:0) + H2O → laurate + Glycerophosphoglycerol + H+ | cytosol | 3.1.1.5 | ACIN5189_RS15525 or ACIN5189_RS15265 or ACIN5189_RS14225 or ACIN5189_RS14020 | -
Lysophospholipase L2 (2-acylglycerophosphoglycerol, n-C14:0) | 2-Acyl-sn-glycero-3-phosphoglycerol (n-C14:0) + H2O → Glycerophosphoglycerol + H+ + tetradecanoate (n-C14:0) | cytosol | 3.1.1.5 | ACIN5189_RS14020 or ACIN5189_RS14225 or ACIN5189_RS15265 or ACIN5189_RS15525 | -
Lysophospholipase L2 (2-acylglycerophosphoglycerol, n-C14:1) | 2-Acyl-sn-glycero-3-phosphoglycerol (n-C14:1) + H2O → Glycerophosphoglycerol + H+ + tetradecenoate (n-C14:1) | cytosol | 3.1.1.5 | ACIN5189_RS14020 or ACIN5189_RS15265 or ACIN5189_RS14225 or ACIN5189_RS15525 | -
Lysophospholipase L2 (2-acylglycerophosphoglycerol, n-C16:0) | 2-Acyl-sn-glycero-3-phosphoglycerol (n-C16:0) + H2O → Glycerophosphoglycerol + H+ + Hexadecanoate (n-C16:0) | cytosol | 3.1.1.5 | ACIN5189_RS15525 or ACIN5189_RS15265 or ACIN5189_RS14225 or ACIN5189_RS14020 | -
Lysophospholipase L2 (2-acylglycerophosphoglycerol, n-C16:1) | 2-Acyl-sn-glycero-3-phosphoglycerol (n-C16:1) + H2O → Glycerophosphoglycerol + H+ + Hexadecenoate (n-C16:1) | cytosol | 3.1.1.5 | ACIN5189_RS14020 or ACIN5189_RS15265 or ACIN5189_RS14225 or ACIN5189_RS15525 | -
Lysophospholipase L2 (2-acylglycerophosphoglycerol, n-C18:0) | 2-Acyl-sn-glycero-3-phosphoglycerol (n-C18:0) + H2O → Glycerophosphoglycerol + H+ + octadecanoate (n-C18:0) | cytosol | 3.1.1.5 | ACIN5189_RS15265 or ACIN5189_RS14225 or ACIN5189_RS15525 or ACIN5189_RS14020 | -
Lysophospholipase L2 (2-acylglycerophosphoglycerol, n-C18:1) | 2-Acyl-sn-glycero-3-phosphoglycerol (n-C18:1) + H2O → Glycerophosphoglycerol + H+ + octadecenoate (n-C18:1) | cytosol | 3.1.1.5 | ACIN5189_RS14020 or ACIN5189_RS14225 or ACIN5189_RS15265 or ACIN5189_RS15525 | -